Pathway: Histidine metabolism - Shewanella baltica OS117
KEGG pathway sbs00340
Organism: Shewanella baltica OS117 (Prokaryotes > Bacteria > other Gammaproteobacteria > Shewanella)
The steps and any description are KEGG's general ones. This genome's genes are matched to them by orthology.
Only part of this genome's gene assignments is listed here.
Class: Metabolism > Amino acid metabolism

Histidine biosynthesis, PRPP => histidine (module M00026, complete in this genome)
1. 5-Phospho-alpha-D-ribose 1-diphosphate <=> 1-(5-Phospho-D-ribosyl)-ATP. 1-(5-Phospho-D-ribosyl)-ATP + Diphosphate <=> ATP + 5-Phospho-alpha-D-ribose 1-diphosphate (R01071, EC 2.4.2.17). Catalysed by ATP phosphoribosyltransferase: Sbal117_2561.
2. 1-(5-Phospho-D-ribosyl)-ATP => Phosphoribosyl-AMP. 1-(5-Phospho-D-ribosyl)-ATP + H2O <=> Phosphoribosyl-AMP + Diphosphate (R04035, EC 3.6.1.31). Catalysed by phosphoribosyl-AMP cyclohydrolase / phosphoribosyl-ATP pyrophosphohydrolase: Sbal117_2568.
3. Phosphoribosyl-AMP => 5-(5-Phospho-D-ribosylaminoformimino)-1-(5-phosphoribosyl)-imidazole-4-carboxamide. Phosphoribosyl-AMP + H2O <=> 5-(5-Phospho-D-ribosylaminoformimino)-1-(5-phosphoribosyl)-imidazole-4-carboxamide (R04037, EC 3.5.4.19). Catalysed by phosphoribosyl-AMP cyclohydrolase / phosphoribosyl-ATP pyrophosphohydrolase: Sbal117_2568.
4. 5-(5-Phospho-D-ribosylaminoformimino)-1-(5-phosphoribosyl)-imidazole-4-carboxamide <=> N-(5'-Phospho-D-1'-ribulosylformimino)-5-amino-1-(5''-phospho-D-ribosyl)-4-imidazolecarboxamide (R04640, EC 5.3.1.16). Catalysed by phosphoribosylformimino-5-aminoimidazole carboxamide ribotide isomerase: Sbal117_2566.
5. N-(5'-Phospho-D-1'-ribulosylformimino)-5-amino-1-(5''-phospho-D-ribosyl)-4-imidazolecarboxamide => D-erythro-1-(Imidazol-4-yl)glycerol 3-phosphate. N-(5'-Phospho-D-1'-ribulosylformimino)-5-amino-1-(5''-phospho-D-ribosyl)-4-imidazolecarboxamide + L-Glutamine <=> D-erythro-1-(Imidazol-4-yl)glycerol 3-phosphate + 1-(5'-Phosphoribosyl)-5-amino-4-imidazolecarboxamide + L-Glutamate (R04558, EC 4.3.2.10). Catalysed by imidazole glycerol-phosphate synthase subunit HisF: Sbal117_2567; imidazole glycerol-phosphate synthase subunit HisH: Sbal117_2565.
6. D-erythro-1-(Imidazol-4-yl)glycerol 3-phosphate => 3-(Imidazol-4-yl)-2-oxopropyl phosphate. D-erythro-1-(Imidazol-4-yl)glycerol 3-phosphate <=> 3-(Imidazol-4-yl)-2-oxopropyl phosphate + H2O (R03457, EC 4.2.1.19). Catalysed by imidazoleglycerol-phosphate dehydratase / histidinol-phosphatase: Sbal117_2564.
7. 3-(Imidazol-4-yl)-2-oxopropyl phosphate <=> L-Histidinol phosphate. L-Histidinol phosphate + 2-Oxoglutarate <=> 3-(Imidazol-4-yl)-2-oxopropyl phosphate + L-Glutamate (R03243, EC 2.6.1.9). Catalysed by histidinol-phosphate aminotransferase: Sbal117_2563.
8. L-Histidinol phosphate => L-Histidinol. L-Histidinol phosphate + H2O <=> L-Histidinol + Orthophosphate (R03013, EC 3.1.3.15). Catalysed by imidazoleglycerol-phosphate dehydratase / histidinol-phosphatase: Sbal117_2564.
9. L-Histidinol => L-Histidinal. L-Histidinol + NAD+ <=> L-Histidinal + NADH + H+ (R03012, EC 1.1.1.23). Catalysed by histidinol dehydrogenase: Sbal117_2562.
10. L-Histidinal => L-Histidine. L-Histidinal + H2O + NAD+ <=> L-Histidine + NADH + H+ (R01163, EC 1.1.1.23). Catalysed by histidinol dehydrogenase: Sbal117_2562.

Histidine degradation, histidine => N-formiminoglutamate => glutamate (module M00045, complete in this genome)
1. L-Histidine => Urocanate. L-Histidine <=> Urocanate + Ammonia (R01168, EC 4.3.1.3). Catalysed by histidine ammonia-lyase: Sbal117_0439, Sbal117_4420.
2. Urocanate => 4-Imidazolone-5-propanoate. 4-Imidazolone-5-propanoate <=> Urocanate + H2O (R02914, EC 4.2.1.49). Catalysed by urocanate hydratase: Sbal117_4421.
3. 4-Imidazolone-5-propanoate => N-Formimino-L-glutamate. 4-Imidazolone-5-propanoate + H2O <=> N-Formimino-L-glutamate (R02288, EC 3.5.2.7). Catalysed by imidazolonepropionase: Sbal117_4423.
4. N-Formimino-L-glutamate => N-Formyl-L-glutamate. Reaction R02286.
5. N-Formyl-L-glutamate => L-Glutamate. Reaction R00525.
Alternative to steps 4-5: N-Formimino-L-glutamate => L-Glutamate. N-Formimino-L-glutamate + H2O <=> L-Glutamate + Formamide (R02285, EC 3.5.3.8). Catalysed by formiminoglutamase: Sbal117_4053.

Further reactions
L-Glutamate + L-Cysteine => gamma-L-Glutamyl-L-cysteine. ATP + L-Glutamate + L-Cysteine <=> ADP + Orthophosphate + gamma-L-Glutamyl-L-cysteine (R00894, EC 6.3.2.2). Catalysed by glutamate---cysteine ligase: Sbal117_1134.

Modules complete in this genome
Histidine biosynthesis, PRPP => histidine (M00026)
Histidine degradation, histidine => N-formiminoglutamate => glutamate (M00045)
